A KEGG organism pathway
Organism: Streptomyces noursei ATCC 11455 (Prokaryotes > Bacteria > Actinomycetota > Streptomyces)
Genes are placed on KEGG's reference pathway by orthology. The organism may not use every step.

[Reaction sequence 1]
(1) Acetyl-[acyl-carrier protein] + Malonyl-[acyl-carrier protein] => Acetoacetyl-[acp]. Acetyl-[acyl-carrier protein] + Malonyl-[acyl-carrier protein] <=> Acetoacetyl-[acp] + CO2 + Acyl-carrier protein (R04355, EC 2.3.1.179). Catalysed by 3-oxoacyl-[acyl-carrier-protein] synthase II: SNOUR_18680, SNOUR_18690, SNOUR_28260, SNOUR_40870, SNOUR_41625.
(2) Acetoacetyl-[acp] => (3R)-3-Hydroxybutanoyl-[acyl-carrier protein]. (3R)-3-Hydroxybutanoyl-[acyl-carrier protein] + NADP+ <=> Acetoacetyl-[acp] + NADPH + H+ (R04533, EC 1.1.1.100). Catalysed by 3-oxoacyl-[acyl-carrier protein] reductase: SNOUR_05460, SNOUR_11740, SNOUR_15300, SNOUR_18665, SNOUR_31050, SNOUR_32090, SNOUR_34890, SNOUR_36035, SNOUR_36985, SNOUR_37010, SNOUR_38110, SNOUR_39040, SNOUR_39590.
(3) (3R)-3-Hydroxybutanoyl-[acyl-carrier protein] => But-2-enoyl-[acyl-carrier protein]. (3R)-3-Hydroxybutanoyl-[acyl-carrier protein] <=> But-2-enoyl-[acyl-carrier protein] + H2O (R04428, EC 4.2.1.59). Catalysed by 3-hydroxyacyl-[acyl-carrier-protein] dehydratase: SNOUR_40875.
(4) But-2-enoyl-[acyl-carrier protein] => Butyryl-[acp]. Butyryl-[acp] + NAD+ <=> But-2-enoyl-[acyl-carrier protein] + NADH + H+ (R04429, EC 1.3.1.9). Catalysed by enoyl-[acyl-carrier protein] reductase / trans-2-enoyl-CoA reductase (NAD+): SNOUR_17050.
(5) Butyryl-[acp] + Malonyl-[acyl-carrier protein] => 3-Oxohexanoyl-[acp]. Butyryl-[acp] + Malonyl-[acyl-carrier protein] <=> 3-Oxohexanoyl-[acp] + CO2 + Acyl-carrier protein (R04952, EC 2.3.1.179). Catalysed by 3-oxoacyl-[acyl-carrier-protein] synthase II: SNOUR_18680, SNOUR_18690, SNOUR_28260, SNOUR_40870, SNOUR_41625.
(6) 3-Oxohexanoyl-[acp] => (3R)-3-Hydroxyhexanoyl-[acyl-carrier protein]. (3R)-3-Hydroxyhexanoyl-[acyl-carrier protein] + NADP+ <=> 3-Oxohexanoyl-[acp] + NADPH + H+ (R04953, EC 1.1.1.100). Catalysed by 3-oxoacyl-[acyl-carrier protein] reductase: SNOUR_05460, SNOUR_11740, SNOUR_15300, SNOUR_18665, SNOUR_31050, SNOUR_32090, SNOUR_34890, SNOUR_36035, SNOUR_36985, SNOUR_37010, SNOUR_38110, SNOUR_39040, SNOUR_39590.
(7) (3R)-3-Hydroxyhexanoyl-[acyl-carrier protein] => trans-Hex-2-enoyl-[acp]. (3R)-3-Hydroxyhexanoyl-[acyl-carrier protein] <=> trans-Hex-2-enoyl-[acp] + H2O (R04954, EC 4.2.1.59). Catalysed by 3-hydroxyacyl-[acyl-carrier-protein] dehydratase: SNOUR_40875.
(8) trans-Hex-2-enoyl-[acp] => Hexanoyl-[acp]. Hexanoyl-[acp] + NAD+ <=> trans-Hex-2-enoyl-[acp] + NADH + H+ (R04955, EC 1.3.1.9). Catalysed by enoyl-[acyl-carrier protein] reductase / trans-2-enoyl-CoA reductase (NAD+): SNOUR_17050.
(9) Hexanoyl-[acp] + Malonyl-[acyl-carrier protein] => 3-Oxooctanoyl-[acp]. Hexanoyl-[acp] + Malonyl-[acyl-carrier protein] <=> 3-Oxooctanoyl-[acp] + CO2 + Acyl-carrier protein (R04957, EC 2.3.1.179). Catalysed by 3-oxoacyl-[acyl-carrier-protein] synthase II: SNOUR_18680, SNOUR_18690, SNOUR_28260, SNOUR_40870, SNOUR_41625.
(10) 3-Oxooctanoyl-[acp] => (3R)-3-Hydroxyoctanoyl-[acyl-carrier protein]. (3R)-3-Hydroxyoctanoyl-[acyl-carrier protein] + NADP+ <=> 3-Oxooctanoyl-[acp] + NADPH + H+ (R04536, EC 1.1.1.100). Catalysed by 3-oxoacyl-[acyl-carrier protein] reductase: SNOUR_05460, SNOUR_11740, SNOUR_15300, SNOUR_18665, SNOUR_31050, SNOUR_32090, SNOUR_34890, SNOUR_36035, SNOUR_36985, SNOUR_37010, SNOUR_38110, SNOUR_39040, SNOUR_39590.
(11) (3R)-3-Hydroxyoctanoyl-[acyl-carrier protein] => trans-Oct-2-enoyl-[acp]. (3R)-3-Hydroxyoctanoyl-[acyl-carrier protein] <=> trans-Oct-2-enoyl-[acp] + H2O (R04537, EC 4.2.1.59). Catalysed by 3-hydroxyacyl-[acyl-carrier-protein] dehydratase: SNOUR_40875.
(12) trans-Oct-2-enoyl-[acp] => Octanoyl-[acp]. Octanoyl-[acp] + NAD+ <=> trans-Oct-2-enoyl-[acp] + NADH + H+ (R04958, EC 1.3.1.9). Catalysed by enoyl-[acyl-carrier protein] reductase / trans-2-enoyl-CoA reductase (NAD+): SNOUR_17050.
(13) Octanoyl-[acp] + Malonyl-[acyl-carrier protein] => 3-Oxodecanoyl-[acp]. Octanoyl-[acp] + Malonyl-[acyl-carrier protein] <=> 3-Oxodecanoyl-[acp] + CO2 + Acyl-carrier protein (R04960, EC 2.3.1.179). Catalysed by 3-oxoacyl-[acyl-carrier-protein] synthase II: SNOUR_18680, SNOUR_18690, SNOUR_28260, SNOUR_40870, SNOUR_41625.
(14) 3-Oxodecanoyl-[acp] => (3R)-3-Hydroxydecanoyl-[acyl-carrier protein]. (3R)-3-Hydroxydecanoyl-[acyl-carrier protein] + NADP+ <=> 3-Oxodecanoyl-[acp] + NADPH (R04534, EC 1.1.1.100). Catalysed by 3-oxoacyl-[acyl-carrier protein] reductase: SNOUR_05460, SNOUR_11740, SNOUR_15300, SNOUR_18665, SNOUR_31050, SNOUR_32090, SNOUR_34890, SNOUR_36035, SNOUR_36985, SNOUR_37010, SNOUR_38110, SNOUR_39040, SNOUR_39590.
(15) (3R)-3-Hydroxydecanoyl-[acyl-carrier protein] => trans-Dec-2-enoyl-[acp]. (3R)-3-Hydroxydecanoyl-[acyl-carrier protein] <=> trans-Dec-2-enoyl-[acp] + H2O (R04535, EC 4.2.1.59). Catalysed by 3-hydroxyacyl-[acyl-carrier-protein] dehydratase: SNOUR_40875.
(16) trans-Dec-2-enoyl-[acp] => Decanoyl-[acp]. Decanoyl-[acp] + NAD+ <=> trans-Dec-2-enoyl-[acp] + NADH + H+ (R04961, EC 1.3.1.9). Catalysed by enoyl-[acyl-carrier protein] reductase / trans-2-enoyl-CoA reductase (NAD+): SNOUR_17050.
(17) Decanoyl-[acp] + Malonyl-[acyl-carrier protein] => 3-Oxododecanoyl-[acp]. Decanoyl-[acp] + Malonyl-[acyl-carrier protein] <=> 3-Oxododecanoyl-[acp] + CO2 + Acyl-carrier protein (R04963, EC 2.3.1.179). Catalysed by 3-oxoacyl-[acyl-carrier-protein] synthase II: SNOUR_18680, SNOUR_18690, SNOUR_28260, SNOUR_40870, SNOUR_41625.
(18) 3-Oxododecanoyl-[acp] => (3R)-3-Hydroxydodecanoyl-[acyl-carrier protein]. (3R)-3-Hydroxydodecanoyl-[acyl-carrier protein] + NADP+ <=> 3-Oxododecanoyl-[acp] + NADPH + H+ (R04964, EC 1.1.1.100). Catalysed by 3-oxoacyl-[acyl-carrier protein] reductase: SNOUR_05460, SNOUR_11740, SNOUR_15300, SNOUR_18665, SNOUR_31050, SNOUR_32090, SNOUR_34890, SNOUR_36035, SNOUR_36985, SNOUR_37010, SNOUR_38110, SNOUR_39040, SNOUR_39590.
(19) (3R)-3-Hydroxydodecanoyl-[acyl-carrier protein] => trans-Dodec-2-enoyl-[acp]. (3R)-3-Hydroxydodecanoyl-[acyl-carrier protein] <=> trans-Dodec-2-enoyl-[acp] + H2O (R04965, EC 4.2.1.59). Catalysed by 3-hydroxyacyl-[acyl-carrier-protein] dehydratase: SNOUR_40875.
(20) trans-Dodec-2-enoyl-[acp] => Dodecanoyl-[acyl-carrier protein]. Dodecanoyl-[acyl-carrier protein] + NAD+ <=> trans-Dodec-2-enoyl-[acp] + NADH + H+ (R04724, EC 1.3.1.9). Catalysed by enoyl-[acyl-carrier protein] reductase / trans-2-enoyl-CoA reductase (NAD+): SNOUR_17050.
(21) Dodecanoyl-[acyl-carrier protein] + Malonyl-[acyl-carrier protein] => 3-Oxotetradecanoyl-[acp]. Dodecanoyl-[acyl-carrier protein] + Malonyl-[acyl-carrier protein] <=> 3-Oxotetradecanoyl-[acp] + CO2 + Acyl-carrier protein (R04726, EC 2.3.1.179). Catalysed by 3-oxoacyl-[acyl-carrier-protein] synthase II: SNOUR_18680, SNOUR_18690, SNOUR_28260, SNOUR_40870, SNOUR_41625.
(22) 3-Oxotetradecanoyl-[acp] => (3R)-3-Hydroxytetradecanoyl-[acyl-carrier protein]. (3R)-3-Hydroxytetradecanoyl-[acyl-carrier protein] + NADP+ <=> 3-Oxotetradecanoyl-[acp] + NADPH + H+ (R04566, EC 1.1.1.100). Catalysed by 3-oxoacyl-[acyl-carrier protein] reductase: SNOUR_05460, SNOUR_11740, SNOUR_15300, SNOUR_18665, SNOUR_31050, SNOUR_32090, SNOUR_34890, SNOUR_36035, SNOUR_36985, SNOUR_37010, SNOUR_38110, SNOUR_39040, SNOUR_39590.
(23) (3R)-3-Hydroxytetradecanoyl-[acyl-carrier protein] => trans-Tetradec-2-enoyl-[acp]. (3R)-3-Hydroxytetradecanoyl-[acyl-carrier protein] <=> trans-Tetradec-2-enoyl-[acp] + H2O (R04568, EC 4.2.1.59). Catalysed by 3-hydroxyacyl-[acyl-carrier-protein] dehydratase: SNOUR_40875.
(24) trans-Tetradec-2-enoyl-[acp] => Tetradecanoyl-[acp]. Tetradecanoyl-[acp] + NAD+ <=> trans-Tetradec-2-enoyl-[acp] + NADH + H+ (R04966, EC 1.3.1.9). Catalysed by enoyl-[acyl-carrier protein] reductase / trans-2-enoyl-CoA reductase (NAD+): SNOUR_17050.
(25) Tetradecanoyl-[acp] + Malonyl-[acyl-carrier protein] => 3-Oxohexadecanoyl-[acp]. Tetradecanoyl-[acp] + Malonyl-[acyl-carrier protein] <=> 3-Oxohexadecanoyl-[acp] + CO2 + Acyl-carrier protein (R04968, EC 2.3.1.179). Catalysed by 3-oxoacyl-[acyl-carrier-protein] synthase II: SNOUR_18680, SNOUR_18690, SNOUR_28260, SNOUR_40870, SNOUR_41625.
(26) 3-Oxohexadecanoyl-[acp] => (3R)-3-Hydroxypalmitoyl-[acyl-carrier protein]. (3R)-3-Hydroxypalmitoyl-[acyl-carrier protein] + NADP+ <=> 3-Oxohexadecanoyl-[acp] + NADPH + H+ (R04543, EC 1.1.1.100). Catalysed by 3-oxoacyl-[acyl-carrier protein] reductase: SNOUR_05460, SNOUR_11740, SNOUR_15300, SNOUR_18665, SNOUR_31050, SNOUR_32090, SNOUR_34890, SNOUR_36035, SNOUR_36985, SNOUR_37010, SNOUR_38110, SNOUR_39040, SNOUR_39590.
(27) (3R)-3-Hydroxypalmitoyl-[acyl-carrier protein] => trans-Hexadec-2-enoyl-[acp]. (3R)-3-Hydroxypalmitoyl-[acyl-carrier protein] <=> trans-Hexadec-2-enoyl-[acp] + H2O (R04544, EC 4.2.1.59). Catalysed by 3-hydroxyacyl-[acyl-carrier-protein] dehydratase: SNOUR_40875.
(28) trans-Hexadec-2-enoyl-[acp] => Hexadecanoyl-[acp]. Hexadecanoyl-[acp] + NAD+ <=> trans-Hexadec-2-enoyl-[acp] + NADH + H+ (R04969, EC 1.3.1.9). Catalysed by enoyl-[acyl-carrier protein] reductase / trans-2-enoyl-CoA reductase (NAD+): SNOUR_17050.

[Reaction sequence 2 (genes listed for only part of it)]
(1) Palmitoyl-CoA => trans-Hexadec-2-enoyl-CoA. Palmitoyl-CoA + FAD <=> trans-Hexadec-2-enoyl-CoA + FADH2 (R01279, EC 1.3.3.6, 1.3.8.7, 1.3.8.8). Catalysed by acyl-CoA oxidase: SNOUR_00435, SNOUR_39140, SNOUR_43515; acyl-CoA dehydrogenase: SNOUR_09725, SNOUR_12070, SNOUR_31890, SNOUR_37370, SNOUR_38480, SNOUR_41005; long-chain-acyl-CoA dehydrogenase: SNOUR_09070, SNOUR_26475.
(2) trans-Hexadec-2-enoyl-CoA <=> (S)-3-Hydroxyhexadecanoyl-CoA. (S)-3-Hydroxyhexadecanoyl-CoA <=> trans-Hexadec-2-enoyl-CoA + H2O (R04738, EC 4.2.1.17). Catalysed by enoyl-CoA hydratase: SNOUR_09735, SNOUR_14405; 3-hydroxyacyl-CoA dehydrogenase / enoyl-CoA hydratase / 3-hydroxybutyryl-CoA epimerase: SNOUR_09060.
(3) (S)-3-Hydroxyhexadecanoyl-CoA <=> 3-Oxopalmitoyl-CoA. (S)-3-Hydroxyhexadecanoyl-CoA + NAD+ <=> 3-Oxopalmitoyl-CoA + NADH + H+ (R04737, EC 1.1.1.35). Catalysed by 3-hydroxyacyl-CoA dehydrogenase / enoyl-CoA hydratase / 3-hydroxybutyryl-CoA epimerase: SNOUR_09060.
(4) 3-Oxopalmitoyl-CoA <=> Tetradecanoyl-CoA + Acetyl-CoA. Tetradecanoyl-CoA + Acetyl-CoA <=> CoA + 3-Oxopalmitoyl-CoA (R03991, EC 2.3.1.16). Catalysed by acetyl-CoA acyltransferase: SNOUR_05125, SNOUR_11955, SNOUR_28620, scp2 (SNOUR_28745).
(5) Tetradecanoyl-CoA => trans-Tetradec-2-enoyl-CoA. Tetradecanoyl-CoA + FAD <=> trans-Tetradec-2-enoyl-CoA + FADH2 (R03990, EC 1.3.3.6, 1.3.8.7, 1.3.8.8). Catalysed by acyl-CoA oxidase: SNOUR_00435, SNOUR_39140, SNOUR_43515; acyl-CoA dehydrogenase: SNOUR_09725, SNOUR_12070, SNOUR_31890, SNOUR_37370, SNOUR_38480, SNOUR_41005; long-chain-acyl-CoA dehydrogenase: SNOUR_09070, SNOUR_26475.
(6) trans-Tetradec-2-enoyl-CoA <=> (S)-3-Hydroxytetradecanoyl-CoA. (S)-3-Hydroxytetradecanoyl-CoA <=> trans-Tetradec-2-enoyl-CoA + H2O (R04740, EC 4.2.1.17). Catalysed by enoyl-CoA hydratase: SNOUR_09735, SNOUR_14405; 3-hydroxyacyl-CoA dehydrogenase / enoyl-CoA hydratase / 3-hydroxybutyryl-CoA epimerase: SNOUR_09060.
(7) (S)-3-Hydroxytetradecanoyl-CoA <=> 3-Oxotetradecanoyl-CoA. (S)-3-Hydroxytetradecanoyl-CoA + NAD+ <=> 3-Oxotetradecanoyl-CoA + NADH (R04739, EC 1.1.1.35). Catalysed by 3-hydroxyacyl-CoA dehydrogenase / enoyl-CoA hydratase / 3-hydroxybutyryl-CoA epimerase: SNOUR_09060.
(8) 3-Oxotetradecanoyl-CoA <=> Lauroyl-CoA + Acetyl-CoA. Lauroyl-CoA + Acetyl-CoA <=> CoA + 3-Oxotetradecanoyl-CoA (R03858, EC 2.3.1.16). Catalysed by acetyl-CoA acyltransferase: SNOUR_05125, SNOUR_11955, SNOUR_28620, scp2.
(9) Lauroyl-CoA => 2-trans-Dodecenoyl-CoA. Lauroyl-CoA + FAD <=> 2-trans-Dodecenoyl-CoA + FADH2 (R03857, EC 1.3.3.6, 1.3.8.7, 1.3.8.8). Catalysed by acyl-CoA oxidase: SNOUR_00435, SNOUR_39140, SNOUR_43515; acyl-CoA dehydrogenase: SNOUR_09725, SNOUR_12070, SNOUR_31890, SNOUR_37370, SNOUR_38480, SNOUR_41005; long-chain-acyl-CoA dehydrogenase: SNOUR_09070, SNOUR_26475.
(10) 2-trans-Dodecenoyl-CoA <=> (S)-3-Hydroxydodecanoyl-CoA. (S)-3-Hydroxydodecanoyl-CoA <=> 2-trans-Dodecenoyl-CoA + H2O (R04170, EC 4.2.1.17). Catalysed by enoyl-CoA hydratase: SNOUR_09735, SNOUR_14405; 3-hydroxyacyl-CoA dehydrogenase / enoyl-CoA hydratase / 3-hydroxybutyryl-CoA epimerase: SNOUR_09060.
(11) (S)-3-Hydroxydodecanoyl-CoA <=> 3-Oxododecanoyl-CoA. (S)-3-Hydroxydodecanoyl-CoA + NAD+ <=> 3-Oxododecanoyl-CoA + NADH + H+ (R04741, EC 1.1.1.35). Catalysed by 3-hydroxyacyl-CoA dehydrogenase / enoyl-CoA hydratase / 3-hydroxybutyryl-CoA epimerase: SNOUR_09060.
(12) 3-Oxododecanoyl-CoA <=> Decanoyl-CoA + Acetyl-CoA. Decanoyl-CoA + Acetyl-CoA <=> CoA + 3-Oxododecanoyl-CoA (R04742, EC 2.3.1.16). Catalysed by acetyl-CoA acyltransferase: SNOUR_05125, SNOUR_11955, SNOUR_28620, scp2.
(13) Decanoyl-CoA => trans-Dec-2-enoyl-CoA. Decanoyl-CoA + FAD <=> trans-Dec-2-enoyl-CoA + FADH2 (R04754, EC 1.3.3.6, 1.3.8.7, 1.3.8.8). Catalysed by acyl-CoA oxidase: SNOUR_00435, SNOUR_39140, SNOUR_43515; acyl-CoA dehydrogenase: SNOUR_09725, SNOUR_12070, SNOUR_31890, SNOUR_37370, SNOUR_38480, SNOUR_41005; long-chain-acyl-CoA dehydrogenase: SNOUR_09070, SNOUR_26475.
(14) trans-Dec-2-enoyl-CoA <=> (S)-Hydroxydecanoyl-CoA. (S)-Hydroxydecanoyl-CoA <=> trans-Dec-2-enoyl-CoA + H2O (R04744, EC 4.2.1.17). Catalysed by enoyl-CoA hydratase: SNOUR_09735, SNOUR_14405; 3-hydroxyacyl-CoA dehydrogenase / enoyl-CoA hydratase / 3-hydroxybutyryl-CoA epimerase: SNOUR_09060.
(15) (S)-Hydroxydecanoyl-CoA <=> 3-Oxodecanoyl-CoA. Reaction R04743. No gene is listed for this step.
(16) 3-Oxodecanoyl-CoA <=> Octanoyl-CoA + Acetyl-CoA. Octanoyl-CoA + Acetyl-CoA <=> CoA + 3-Oxodecanoyl-CoA (R03778, EC 2.3.1.16). Catalysed by acetyl-CoA acyltransferase: SNOUR_05125, SNOUR_11955, SNOUR_28620, scp2.
(17) Octanoyl-CoA => trans-Oct-2-enoyl-CoA. Octanoyl-CoA + FAD <=> trans-Oct-2-enoyl-CoA + FADH2 (R03777, EC 1.3.3.6, 1.3.8.7, 1.3.8.8). Catalysed by acyl-CoA oxidase: SNOUR_00435, SNOUR_39140, SNOUR_43515; acyl-CoA dehydrogenase: SNOUR_09725, SNOUR_12070, SNOUR_31890, SNOUR_37370, SNOUR_38480, SNOUR_41005; long-chain-acyl-CoA dehydrogenase: SNOUR_09070, SNOUR_26475.
(18) trans-Oct-2-enoyl-CoA <=> (S)-3-Hydroxyoctanoyl-CoA. (S)-3-Hydroxyoctanoyl-CoA <=> trans-Oct-2-enoyl-CoA + H2O (R04746, EC 4.2.1.17). Catalysed by enoyl-CoA hydratase: SNOUR_09735, SNOUR_14405; 3-hydroxyacyl-CoA dehydrogenase / enoyl-CoA hydratase / 3-hydroxybutyryl-CoA epimerase: SNOUR_09060.
(19) (S)-3-Hydroxyoctanoyl-CoA <=> 3-Oxooctanoyl-CoA. (S)-3-Hydroxyoctanoyl-CoA + NAD+ <=> 3-Oxooctanoyl-CoA + NADH + H+ (R04745, EC 1.1.1.35). Catalysed by 3-hydroxyacyl-CoA dehydrogenase / enoyl-CoA hydratase / 3-hydroxybutyryl-CoA epimerase: SNOUR_09060.
(20) 3-Oxooctanoyl-CoA <=> Hexanoyl-CoA + Acetyl-CoA. Hexanoyl-CoA + Acetyl-CoA <=> CoA + 3-Oxooctanoyl-CoA (R04747, EC 2.3.1.16). Catalysed by acetyl-CoA acyltransferase: SNOUR_05125, SNOUR_11955, SNOUR_28620, scp2.
(21) Hexanoyl-CoA => trans-Hex-2-enoyl-CoA. Hexanoyl-CoA + FAD <=> trans-Hex-2-enoyl-CoA + FADH2 (R04751, EC 1.3.3.6, 1.3.8.7, 1.3.8.8). Catalysed by acyl-CoA oxidase: SNOUR_00435, SNOUR_39140, SNOUR_43515; acyl-CoA dehydrogenase: SNOUR_09725, SNOUR_12070, SNOUR_31890, SNOUR_37370, SNOUR_38480, SNOUR_41005; long-chain-acyl-CoA dehydrogenase: SNOUR_09070, SNOUR_26475.
(22) trans-Hex-2-enoyl-CoA <=> (S)-Hydroxyhexanoyl-CoA. (S)-Hydroxyhexanoyl-CoA <=> trans-Hex-2-enoyl-CoA + H2O (R04749, EC 4.2.1.17). Catalysed by enoyl-CoA hydratase: SNOUR_09735, SNOUR_14405; 3-hydroxyacyl-CoA dehydrogenase / enoyl-CoA hydratase / 3-hydroxybutyryl-CoA epimerase: SNOUR_09060.
(23) (S)-Hydroxyhexanoyl-CoA <=> 3-Oxohexanoyl-CoA. (S)-Hydroxyhexanoyl-CoA + NAD+ <=> 3-Oxohexanoyl-CoA + NADH + H+ (R04748, EC 1.1.1.35). Catalysed by 3-hydroxyacyl-CoA dehydrogenase / enoyl-CoA hydratase / 3-hydroxybutyryl-CoA epimerase: SNOUR_09060.
(24) 3-Oxohexanoyl-CoA <=> Butanoyl-CoA + Acetyl-CoA. Acetyl-CoA + Butanoyl-CoA <=> CoA + 3-Oxohexanoyl-CoA (R01177, EC 2.3.1.16, 2.3.1.9). Catalysed by acetyl-CoA C-acetyltransferase: SNOUR_09065, SNOUR_14640, SNOUR_24970, SNOUR_34140; acetyl-CoA acyltransferase: SNOUR_05125, SNOUR_11955, SNOUR_28620, scp2.
(25) Butanoyl-CoA <=> Crotonoyl-CoA. Butanoyl-CoA + FAD <=> FADH2 + Crotonoyl-CoA (R01175, EC 1.3.3.6, 1.3.8.7). Catalysed by acyl-CoA oxidase: SNOUR_00435, SNOUR_39140, SNOUR_43515; acyl-CoA dehydrogenase: SNOUR_09725, SNOUR_12070, SNOUR_31890, SNOUR_37370, SNOUR_38480, SNOUR_41005.
(26) Crotonoyl-CoA <=> (S)-3-Hydroxybutanoyl-CoA. (S)-3-Hydroxybutanoyl-CoA <=> Crotonoyl-CoA + H2O (R03026, EC 4.2.1.17). Catalysed by enoyl-CoA hydratase: SNOUR_09735, SNOUR_14405; 3-hydroxyacyl-CoA dehydrogenase / enoyl-CoA hydratase / 3-hydroxybutyryl-CoA epimerase: SNOUR_09060.
(27) (S)-3-Hydroxybutanoyl-CoA <=> Acetoacetyl-CoA. (S)-3-Hydroxybutanoyl-CoA + NAD+ <=> Acetoacetyl-CoA + NADH + H+ (R01975, EC 1.1.1.35). Catalysed by 3-hydroxyacyl-CoA dehydrogenase / enoyl-CoA hydratase / 3-hydroxybutyryl-CoA epimerase: SNOUR_09060.
(28) Acetoacetyl-CoA <=> Acetyl-CoA. 2 Acetyl-CoA <=> CoA + Acetoacetyl-CoA (R00238, EC 2.3.1.16, 2.3.1.9). Catalysed by acetyl-CoA C-acetyltransferase: SNOUR_09065, SNOUR_14640, SNOUR_24970, SNOUR_34140; acetyl-CoA acyltransferase: SNOUR_05125, SNOUR_11955, SNOUR_28620, scp2.

[Reaction sequence 3 (genes listed for only part of it)]
(1) Acetyl-CoA => Malonyl-CoA. ATP + Acetyl-CoA + HCO3- <=> ADP + Orthophosphate + Malonyl-CoA (R00742, EC 6.4.1.2). Catalysed by acetyl-CoA/propionyl-CoA/long-chain acyl-CoA carboxylase, biotin carboxylase, biotin carboxyl carrier protein: bccA (SNOUR_16660).
(2) Malonyl-CoA => Malonyl-[acyl-carrier protein]. Malonyl-CoA + Acyl-carrier protein <=> CoA + Malonyl-[acyl-carrier protein] (R01626, EC 2.3.1.39). Catalysed by [acyl-carrier-protein] S-malonyltransferase: fabD (SNOUR_28275), SNOUR_39145.
(3) From the substrate of step 1: Acetyl-CoA => Acetyl-[acyl-carrier protein]. Reaction R01624. No gene is listed for this step.
(4) Acetyl-[acyl-carrier protein] + Malonyl-[acyl-carrier protein] => Acetoacetyl-[acp]. Reaction R04355 (SNOUR_18680, SNOUR_18690, SNOUR_28260, SNOUR_40870, SNOUR_41625), as in step 1 of reaction sequence 1.
* Alternative to steps 3-4: Acetyl-CoA + Malonyl-[acyl-carrier protein] => Acetoacetyl-[acp]. Acetyl-CoA + Malonyl-[acyl-carrier protein] <=> Acetoacetyl-[acp] + CoA + CO2 (R10707, EC 2.3.1.180). Catalysed by 3-oxoacyl-[acyl-carrier-protein] synthase III: fabH2 (SNOUR_15215), fabH1 (SNOUR_28270), SNOUR_38355, SNOUR_39125, SNOUR_40405, SNOUR_40410, SNOUR_41015.

[Further reactions]
* (6Z,9Z,12Z,15Z,18Z,21Z)-Tetracosahexaenoyl-CoA => (2E,6Z,9Z,12Z,15Z,18Z,21Z)-Tetracosaheptaenoyl-CoA. (6Z,9Z,12Z,15Z,18Z,21Z)-Tetracosahexaenoyl-CoA + Oxygen <=> (2E,6Z,9Z,12Z,15Z,18Z,21Z)-Tetracosaheptaenoyl-CoA + Hydrogen peroxide (R07934, EC 1.3.3.6). Catalysed by acyl-CoA oxidase: SNOUR_00435, SNOUR_39140, SNOUR_43515.
* (6Z,9Z,12Z,15Z,18Z)-Tetracosapentaenoyl-CoA => (2E,6Z,9Z,12Z,15Z,18Z)-Tetracosahexaenoyl-CoA. (6Z,9Z,12Z,15Z,18Z)-Tetracosapentaenoyl-CoA + Oxygen <=> (2E,6Z,9Z,12Z,15Z,18Z)-Tetracosahexaenoyl-CoA + Hydrogen peroxide (R07950, EC 1.3.3.6). Catalysed by acyl-CoA oxidase: SNOUR_00435, SNOUR_39140, SNOUR_43515.
* Hexadecanoic acid => Palmitoyl-CoA. ATP + Hexadecanoic acid + CoA <=> AMP + Palmitoyl-CoA + Diphosphate (R01280, EC 6.2.1.3). Catalysed by long-chain-fatty-acid---CoA ligase: SNOUR_08570, SNOUR_10500, SNOUR_22805, SNOUR_27510, SNOUR_29700, SNOUR_31875, SNOUR_34080, SNOUR_40975.
* Hexadecanoyl-[acp] => 3-Oxostearoyl-[acp]. Hexadecanoyl-[acp] + Malonyl-[acyl-carrier protein] <=> 3-Oxostearoyl-[acp] + Acyl-carrier protein + CO2 (R07762, EC 2.3.1.179). Catalysed by 3-oxoacyl-[acyl-carrier-protein] synthase II: SNOUR_18680, SNOUR_18690, SNOUR_28260, SNOUR_40870, SNOUR_41625.
* 3-Oxostearoyl-[acp] => (3R)-3-Hydroxyoctadecanoyl-[acyl-carrier protein]. 3-Oxostearoyl-[acp] + NADPH + H+ <=> (3R)-3-Hydroxyoctadecanoyl-[acyl-carrier protein] + NADP+ (R07763, EC 1.1.1.100). Catalysed by 3-oxoacyl-[acyl-carrier protein] reductase: SNOUR_05460, SNOUR_11740, SNOUR_15300, SNOUR_18665, SNOUR_31050, SNOUR_32090, SNOUR_34890, SNOUR_36035, SNOUR_36985, SNOUR_37010, SNOUR_38110, SNOUR_39040, SNOUR_39590.
* (3R)-3-Hydroxyoctadecanoyl-[acyl-carrier protein] => (2E)-Octadecenoyl-[acp]. (3R)-3-Hydroxyoctadecanoyl-[acyl-carrier protein] <=> (2E)-Octadecenoyl-[acp] + H2O (R07764, EC 2.3.1.-, 4.2.1.-). Catalysed by 3-hydroxyacyl-[acyl-carrier-protein] dehydratase: SNOUR_40875.
* Links Octadecanoyl-[acyl-carrier protein] and Oleoyl-[acyl-carrier protein]. Octadecanoyl-[acyl-carrier protein] + 2 Reduced ferredoxin + Oxygen + 2 H+ <=> Oleoyl-[acyl-carrier protein] + 2 Oxidized ferredoxin + 2 H2O (R03370, EC 1.14.19.2). Catalysed by acyl-[acyl-carrier protein] desaturase: desA1 (SNOUR_27115).
* Links Stearoyl-CoA and Oleoyl-CoA. Stearoyl-CoA + 2 Ferrocytochrome b5 + Oxygen + 2 H+ <=> Oleoyl-CoA + 2 Ferricytochrome b5 + 2 H2O (R02222, EC 1.14.19.1). Catalysed by stearoyl-CoA desaturase (Delta-9 desaturase): SNOUR_24725.

The pathway described above: Fatty acid metabolism - Streptomyces noursei ATCC 11455
KEGG pathway snr01212
Class: Pathway map

[Modules complete in this genome]
* beta-Oxidation, acyl-CoA synthesis (M00086)
* Fatty acid biosynthesis, elongation (M00083)
* beta-Oxidation (M00087)
